YL31 (AGStecher/OMM12-Resource): atrazine degradation I (aerobic)
Organism: Flavonifractor plautii
5 reactions and 1 gene.

1. Atrazine chlorohydrolase (rxn06933_c0), EC 3.8.1.8
   H2O + Atrazine ⇌ H+ + Hydroxyatrazine + Cl-  (cytosol)
   Genes: QQR06585_1

2. 4-(ethylamino)-2-hydroxy-6-(isopropylamino)-1,3,5-triazine ethylaminohydrolase (rxn07177_c0), EC 3.5.4.43
   H2O + 2-Chloro-4-hydroxy-6-amino-1,3,5-triazine ⇌ H+ + Ammelide + Cl-  (cytosol)
   Genes: QQR06585_1

3. N-isopropylammelide isopropylaminohydrolase (rxn04776_c0), EC 3.5.4.42
   H2O + H+ + Ammelide ⇌ NH3 + Cyanuric acid  (cytosol)

4. N-Isopropylammelide isopropylaminohydrolase (rxn03846_c0), EC 3.5.4.42
   H2O + H+ + N-Isopropylammelide ⇌ Cyanuric acid + 2-Propanamine  (cytosol)

5. 4-(Ethylamino)-2-hydroxy-6-(isopropylamino)-1,3,5-triazine ethylaminohydrolase (rxn03845_c0), EC 3.5.4.43
   H2O + H+ + Hydroxyatrazine ⇌ Ethylamine + N-Isopropylammelide  (cytosol)
   Genes: QQR06585_1